A KEGG organism pathway
Organism: Helicobacter pylori 51 (Prokaryotes > Bacteria > Campylobacterota > Helicobacter)
Projected from a reference pathway through KEGG orthologs, so not all of it need apply to this organism.

## Reaction sequence 1 (genes listed for only part of it)
(1) Pyruvate => (S)-2-Acetolactate. Reaction R00226. No gene is listed for this step.
(2) (S)-2-Acetolactate <=> 3-Hydroxy-3-methyl-2-oxobutanoic acid (R05071, EC 1.1.1.86). Catalysed by ketol-acid reductoisomerase: ilvC (KHP_0323).
(3) 3-Hydroxy-3-methyl-2-oxobutanoic acid <=> (R)-2,3-Dihydroxy-3-methylbutanoate. (R)-2,3-Dihydroxy-3-methylbutanoate + NADP+ <=> 3-Hydroxy-3-methyl-2-oxobutanoic acid + NADPH + H+ (R04440, EC 1.1.1.86). Catalysed by ketol-acid reductoisomerase: ilvC.
Alternative to steps 2-3: (S)-2-Acetolactate => (R)-2,3-Dihydroxy-3-methylbutanoate. (R)-2,3-Dihydroxy-3-methylbutanoate + NADP+ <=> (S)-2-Acetolactate + NADPH + H+ (R04439, EC 1.1.1.86). Catalysed by ketol-acid reductoisomerase: ilvC.
(4) (R)-2,3-Dihydroxy-3-methylbutanoate => 3-Methyl-2-oxobutanoic acid. Reaction R04441. No gene is listed for this step.
(5) 3-Methyl-2-oxobutanoic acid => L-Valine. L-Valine + 2-Oxoglutarate <=> 3-Methyl-2-oxobutanoic acid + L-Glutamate (R01214, EC 2.6.1.42). Catalysed by branched-chain amino acid aminotransferase: ilvE (KHP_1319).
(6) New starting compound: 2-Oxobutanoate => (S)-2-Aceto-2-hydroxybutanoate. Reaction R08648. No gene is listed for this step.
(7) (S)-2-Aceto-2-hydroxybutanoate <=> (R)-3-Hydroxy-3-methyl-2-oxopentanoate (R05069, EC 1.1.1.86). Catalysed by ketol-acid reductoisomerase: ilvC.
(8) (R)-3-Hydroxy-3-methyl-2-oxopentanoate <=> (R)-2,3-Dihydroxy-3-methylpentanoate. (R)-2,3-Dihydroxy-3-methylpentanoate + NADP+ <=> (R)-3-Hydroxy-3-methyl-2-oxopentanoate + NADPH + H+ (R05068, EC 1.1.1.86). Catalysed by ketol-acid reductoisomerase: ilvC.
(9) (R)-2,3-Dihydroxy-3-methylpentanoate => (S)-3-Methyl-2-oxopentanoic acid. Reaction R05070. No gene is listed for this step.
(10) (S)-3-Methyl-2-oxopentanoic acid => L-Isoleucine. L-Isoleucine + 2-Oxoglutarate <=> (S)-3-Methyl-2-oxopentanoic acid + L-Glutamate (R02199, EC 2.6.1.42). Catalysed by branched-chain amino acid aminotransferase: ilvE.

## Further reactions
L-Leucine <=> 4-Methyl-2-oxopentanoate. L-Leucine + 2-Oxoglutarate <=> 4-Methyl-2-oxopentanoate + L-Glutamate (R01090, EC 2.6.1.42). Catalysed by branched-chain amino acid aminotransferase: ilvE.

## Compounds on the reference map, across all species
Pyruvate; Acetyl-CoA; 2-Oxobutanoate; L-Leucine; 3-Methyl-2-oxobutanoic acid; L-Valine; L-Threonine; 4-Methyl-2-oxopentanoate; L-Isoleucine; (S)-3-Methyl-2-oxopentanoic acid; 2-Methylmaleate; alpha-Isopropylmalate; (R)-2-Methylmalate; 2-Isopropylmaleate; 3-Hydroxy-3-methyl-2-oxobutanoic acid; (2S)-2-Isopropyl-3-oxosuccinate; (R)-2,3-Dihydroxy-3-methylbutanoate; (2R,3S)-3-Isopropylmalate; (S)-2-Aceto-2-hydroxybutanoate; (R)-2,3-Dihydroxy-3-methylpentanoate; (S)-2-Acetolactate; D-erythro-3-Methylmalate; (R)-3-Hydroxy-3-methyl-2-oxopentanoate

The pathway described above: Valine, leucine and isoleucine biosynthesis - Helicobacter pylori 51
KEGG pathway hpd00290
Class: Metabolism > Amino acid metabolism

## Related pathways
Glycine, serine and threonine metabolism; Valine, leucine and isoleucine degradation; Pyruvate metabolism
